# Microbial metabolism in diverse environments - Rahnella victoriana (part 1 of 2)
KEGG pathway rvc01120
Organism: Rahnella victoriana (Prokaryotes > Bacteria > Enterobacteria > Rahnella)
The steps and any description are KEGG's general ones. This genome's genes are matched to them by orthology.
Class: Pathway map

Pentose phosphate pathway (Pentose phosphate cycle) (module M00004, complete in this genome)
1) beta-D-Glucose 6-phosphate <=> D-Glucono-1,5-lactone 6-phosphate. beta-D-Glucose 6-phosphate + NADP+ <=> D-Glucono-1,5-lactone 6-phosphate + NADPH + H+ (R02736, EC 1.1.1.363, 1.1.1.49). Catalysed by glucose-6-phosphate 1-dehydrogenase: zwf (J9880_19410). Alternatively: beta-D-Glucose 6-phosphate + NAD+ <=> D-Glucono-1,5-lactone 6-phosphate + NADH + H+ (R10907, EC 1.1.1.363). Catalysed by glucose-6-phosphate 1-dehydrogenase: zwf.
2) D-Glucono-1,5-lactone 6-phosphate <=> 6-Phospho-D-gluconate. D-Glucono-1,5-lactone 6-phosphate + H2O <=> 6-Phospho-D-gluconate (R02035, EC 3.1.1.31). Catalysed by 6-phosphogluconolactonase: pgl (J9880_01210), J9880_05395.
3) 6-Phospho-D-gluconate <=> D-Ribulose 5-phosphate. 6-Phospho-D-gluconate + NADP+ <=> D-Ribulose 5-phosphate + CO2 + NADPH + H+ (R01528, EC 1.1.1.44). Catalysed by 6-phosphogluconate dehydrogenase: gndA (J9880_16695). Alternatively: 6-Phospho-D-gluconate + NAD+ <=> D-Ribulose 5-phosphate + CO2 + NADH + H+ (R10221, EC 1.1.1.343). Catalysed by 6-phosphogluconate dehydrogenase: gndA.
4) D-Ribulose 5-phosphate <=> D-Xylulose 5-phosphate (R01529, EC 5.1.3.1). Catalysed by ribulose-phosphate 3-epimerase: rpe (J9880_09115).
5) From the product of step 3: D-Ribulose 5-phosphate <=> D-Ribose 5-phosphate. D-Ribose 5-phosphate <=> D-Ribulose 5-phosphate (R01056, EC 5.3.1.6). Catalysed by ribose 5-phosphate isomerase A: rpiA (J9880_03180).
6) D-Ribose 5-phosphate + D-Xylulose 5-phosphate <=> Sedoheptulose 7-phosphate + D-Glyceraldehyde 3-phosphate. Sedoheptulose 7-phosphate + D-Glyceraldehyde 3-phosphate <=> D-Ribose 5-phosphate + D-Xylulose 5-phosphate (R01641, EC 2.2.1.1). Catalysed by transketolase: tkt (J9880_03250), tkt (J9880_13235), J9880_14070, J9880_14075.
7) Sedoheptulose 7-phosphate + D-Glyceraldehyde 3-phosphate <=> D-Erythrose 4-phosphate + D-Fructose 6-phosphate (R08575, EC 2.2.1.2). Catalysed by transaldolase: tal (J9880_04465), tal (J9880_13240).
8) D-Erythrose 4-phosphate + D-Xylulose 5-phosphate <=> D-Fructose 6-phosphate + D-Glyceraldehyde 3-phosphate. D-Fructose 6-phosphate + D-Glyceraldehyde 3-phosphate <=> D-Erythrose 4-phosphate + D-Xylulose 5-phosphate (R01067, EC 2.2.1.1). Catalysed by transketolase: tkt, J9880_14070, J9880_14075.
9) D-Fructose 6-phosphate <=> alpha-D-Glucose 6-phosphate. alpha-D-Glucose 6-phosphate <=> D-Fructose 6-phosphate (R13199, EC 5.3.1.9). Catalysed by glucose-6-phosphate isomerase: pgi (J9880_05960).
10) alpha-D-Glucose 6-phosphate <=> beta-D-Glucose 6-phosphate (R02739, EC 5.1.3.15, 5.3.1.9). Catalysed by glucose-6-phosphate 1-epimerase: J9880_19245; glucose-6-phosphate isomerase: pgi.

Ascorbate degradation, ascorbate => D-xylulose-5P (module M00550, complete in this genome)
1) Ascorbate <=> L-Ascorbate 6-phosphate. Protein N(pi)-phospho-L-histidine + Ascorbate <=> Protein histidine + L-Ascorbate 6-phosphate (R07671, EC 2.7.1.194). Catalysed by ascorbate PTS system EIIA or EIIAB component: ulaC (J9880_08855), J9880_14055; ascorbate PTS system EIIB component: ulaB (J9880_08850), J9880_14060; ascorbate PTS system EIIC component: ulaA (J9880_08845), J9880_14065.
2) L-Ascorbate 6-phosphate <=> 3-Dehydro-L-gulonate 6-phosphate. L-Ascorbate 6-phosphate + H2O <=> 3-Dehydro-L-gulonate 6-phosphate (R07677, EC 3.1.1.-). Catalysed by L-ascorbate 6-phosphate lactonase: ulaG (J9880_08840).
3) 3-Dehydro-L-gulonate 6-phosphate <=> L-Xylulose 5-phosphate. 3-Dehydro-L-gulonate 6-phosphate + H+ <=> L-Xylulose 5-phosphate + CO2 (R07125, EC 4.1.1.85). Catalysed by 3-dehydro-L-gulonate-6-phosphate decarboxylase: J9880_08860.
4) L-Xylulose 5-phosphate <=> L-Ribulose 5-phosphate. L-Ribulose 5-phosphate <=> L-Xylulose 5-phosphate (R03244, EC 5.1.3.22). Catalysed by L-ribulose-5-phosphate 3-epimerase: J9880_08865.
5) L-Ribulose 5-phosphate <=> D-Xylulose 5-phosphate (R05850, EC 5.1.3.4). Catalysed by L-ribulose-5-phosphate 4-epimerase: J9880_08870, araD (J9880_19945).

Galacturonate degradation, bacteria, galacturonate => pyruvate + glyceraldehyde-3P (module M00631, complete in this genome)
1) D-Galacturonate <=> D-Tagaturonate (R01983, EC 5.3.1.12). Catalysed by glucuronate isomerase: uxaC (J9880_05075).
2) D-Tagaturonate <=> D-Altronate. D-Altronate + NAD+ <=> D-Tagaturonate + NADH + H+ (R02555, EC 1.1.1.58). Catalysed by tagaturonate reductase: J9880_05070.
3) D-Altronate <=> 2-Dehydro-3-deoxy-D-gluconate. D-Altronate <=> 2-Dehydro-3-deoxy-D-gluconate + H2O (R01540, EC 4.2.1.7). Catalysed by altronate hydrolase: J9880_05065.
4) 2-Dehydro-3-deoxy-D-gluconate <=> 2-Dehydro-3-deoxy-6-phospho-D-gluconate. ATP + 2-Dehydro-3-deoxy-D-gluconate <=> ADP + 2-Dehydro-3-deoxy-6-phospho-D-gluconate (R01541, EC 2.7.1.45). Catalysed by 2-dehydro-3-deoxygluconokinase: J9880_08395.
5) 2-Dehydro-3-deoxy-6-phospho-D-gluconate <=> Pyruvate + D-Glyceraldehyde 3-phosphate. 2-Dehydro-3-deoxy-6-phospho-D-gluconate <=> D-Glyceraldehyde 3-phosphate + Pyruvate (R05605, EC 4.1.2.14). Catalysed by 2-dehydro-3-deoxyphosphogluconate aldolase / (4S)-4-hydroxy-2-oxoglutarate aldolase: J9880_19405.

Assimilatory sulfate reduction, sulfate => H2S (module M00176, complete in this genome)
1) Sulfate <=> Adenylyl sulfate. ATP + Sulfate <=> Diphosphate + Adenylyl sulfate (R00529, EC 2.7.7.4). Catalysed by sulfate adenylyltransferase subunit 1: cysN (J9880_10910); sulfate adenylyltransferase subunit 2: cysD (J9880_10905).
2) Adenylyl sulfate <=> 3'-Phosphoadenylyl sulfate. ATP + Adenylyl sulfate <=> ADP + 3'-Phosphoadenylyl sulfate (R00509, EC 2.7.1.25). Catalysed by adenylylsulfate kinase: cysC (J9880_10915).
3) 3'-Phosphoadenylyl sulfate <=> Sulfite. Thioredoxin + 3'-Phosphoadenylyl sulfate <=> Thioredoxin disulfide + Sulfite + Adenosine 3',5'-bisphosphate (R02021, EC 1.8.4.8). Catalysed by phosphoadenosine phosphosulfate reductase: J9880_10890.
4) Sulfite <=> Hydrogen sulfide. Hydrogen sulfide + 3 NADP+ + 3 H2O <=> Sulfite + 3 NADPH + 3 H+ (R00858, EC 1.8.1.2). Catalysed by sulfite reductase (NADPH) flavoprotein alpha-component: cysJ (J9880_10880); sulfite reductase (NADPH) hemoprotein beta-component: cysI (J9880_10885).

Assimilatory nitrate reduction, nitrate => ammonia (module M00531, complete in this genome)
1) Nitrate <=> Nitrite. Nitrite + Acceptor + H2O <=> Nitrate + Reduced acceptor (R00798, EC 1.7.99.-). Catalysed by nitrate reductase / nitrite oxidoreductase, alpha subunit: J9880_17575; nitrate reductase / nitrite oxidoreductase, beta subunit: narH (J9880_17580); assimilatory nitrate reductase catalytic subunit: J9880_17800; nitrate reductase gamma subunit: narI (J9880_17590).
2) Nitrite <=> Ammonia. Ammonia + 3 NAD+ + 2 H2O <=> Nitrite + 3 NADH + 3 H+ (R00787, EC 1.7.1.15, 1.7.1.4). Catalysed by nitrite reductase [NAD(P)H]: nirB (J9880_17795); nitrite reductase (NADH) large subunit: nirB (J9880_09150); nitrite reductase (NADH) small subunit: nirD (J9880_09145). Alternatively: Ammonia + 3 NADP+ + 2 H2O <=> Nitrite + 3 NADPH + 3 H+ (R00789, EC 1.7.1.4). Catalysed by nitrite reductase [NAD(P)H]: nirB.

Phosphate acetyltransferase-acetate kinase pathway, acetyl-CoA => acetate (module M00579, complete in this genome)
1) Acetyl-CoA <=> Acetyl phosphate. Acetyl-CoA + Orthophosphate <=> CoA + Acetyl phosphate (R00230, EC 2.3.1.8). Catalysed by phosphate acetyltransferase: pta (J9880_14080).
2) Acetyl phosphate <=> Acetate. ATP + Acetate <=> ADP + Acetyl phosphate (R00315, EC 2.7.2.1). Catalysed by acetate kinase: ackA (J9880_14085), tdcD (J9880_23710).

CAM (Crassulacean acid metabolism), dark (module M00168, complete in this genome)
1) Phosphoenolpyruvate + CO2 <=> Oxaloacetate. Orthophosphate + Oxaloacetate <=> H2O + Phosphoenolpyruvate + CO2 (R00345, EC 4.1.1.31). Catalysed by phosphoenolpyruvate carboxylase: ppc (J9880_07075).
2) Oxaloacetate <=> (S)-Malate. (S)-Malate + NAD+ <=> Oxaloacetate + NADH + H+ (R00342, EC 1.1.1.37). Catalysed by malate dehydrogenase: mdh (J9880_10090).

Reductive citrate cycle (Arnon-Buchanan cycle) (module M00173, partly present)
1) Acetyl-CoA <=> Pyruvate. 2 Reduced ferredoxin + Acetyl-CoA + CO2 + 2 H+ <=> 2 Oxidized ferredoxin + Pyruvate + CoA (R01196, EC 1.2.7.1). Catalysed by pyruvate-ferredoxin/flavodoxin oxidoreductase: nifJ (J9880_19075). Alternatively: Pyruvate + CoA + Oxidized flavodoxin <=> Acetyl-CoA + CO2 + Reduced flavodoxin (R10866, EC 1.2.8.1). Catalysed by pyruvate-ferredoxin/flavodoxin oxidoreductase: nifJ.
2) Pyruvate <=> Phosphoenolpyruvate. ATP + Pyruvate + H2O <=> AMP + Phosphoenolpyruvate + Orthophosphate (R00199, EC 2.7.9.2). Catalysed by pyruvate, water dikinase: ppsA (J9880_20900).
3) Phosphoenolpyruvate <=> Oxaloacetate. Reaction R00345 (ppc), as in step 1 of module M00168.
4) Oxaloacetate <=> (S)-Malate. Reaction R00342 (mdh), as in step 2 of module M00168.
5) (S)-Malate <=> Fumarate. (S)-Malate <=> Fumarate + H2O (R01082, EC 4.2.1.2). Catalysed by fumarate hydratase, class I: J9880_21845; fumarate hydratase, class II: fumC (J9880_18300); fumarate hydratase E: J9880_07930.
6) Fumarate <=> Succinate. Quinone + Succinate <=> Hydroquinone + Fumarate (R02164, EC 1.3.5.1). Catalysed by succinate dehydrogenase flavoprotein subunit: sdhA (J9880_01430); succinate dehydrogenase iron-sulfur subunit: J9880_01425; succinate dehydrogenase cytochrome b subunit: sdhC (J9880_01440); succinate dehydrogenase membrane anchor subunit: sdhD (J9880_01435); succinate dehydrogenase flavoprotein subunit: frdA (J9880_09830); succinate dehydrogenase iron-sulfur subunit: J9880_09825; succinate dehydrogenase subunit C: frdC (J9880_09820); succinate dehydrogenase subunit D: frdD (J9880_09815). Alternatively: Succinate + NAD+ <=> Fumarate + NADH + H+ (R00402, EC 1.3.1.6). Catalysed by fumarate reductase (NADH): J9880_18755, J9880_21855.
7) Succinate <=> Succinyl-CoA. ATP + Succinate + CoA <=> ADP + Orthophosphate + Succinyl-CoA (R00405, EC 6.2.1.5). Catalysed by succinyl-CoA synthetase alpha subunit: sucD (J9880_01405); succinyl-CoA synthetase beta subunit: sucC (J9880_01410).
8) Succinyl-CoA <=> 2-Oxoglutarate. Reaction R01197. No gene is listed for this step.
9) 2-Oxoglutarate <=> Isocitrate. Isocitrate + NADP+ <=> 2-Oxoglutarate + CO2 + NADPH + H+ (R00267, EC 1.1.1.42). Catalysed by isocitrate dehydrogenase: icd (J9880_00420).
10) Isocitrate <=> cis-Aconitate. Isocitrate <=> cis-Aconitate + H2O (R01900, EC 4.2.1.3). Catalysed by aconitate hydratase 2 / 2-methylisocitrate dehydratase: acnB (J9880_04010); aconitate hydratase A / 2-methylisocitrate dehydratase: acnA (J9880_19990).
11) cis-Aconitate <=> Citrate. Citrate <=> cis-Aconitate + H2O (R01325, EC 4.2.1.3). Catalysed by aconitate hydratase 2 / 2-methylisocitrate dehydratase: acnB; aconitate hydratase A / 2-methylisocitrate dehydratase: acnA.
12) Citrate <=> (3S)-Citryl-CoA. Reaction R01322. No gene is listed for this step.
13) (3S)-Citryl-CoA <=> Oxaloacetate + Acetyl-CoA. Reaction R00354. No gene is listed for this step.

Reductive pentose phosphate cycle (Calvin cycle) (module M00165, partly present)
1) CO2 + D-Ribulose 1,5-bisphosphate <=> 3-Phospho-D-glycerate. Reaction R00024. No gene is listed for this step.
2) 3-Phospho-D-glycerate <=> 3-Phospho-D-glyceroyl phosphate. ATP + 3-Phospho-D-glycerate <=> ADP + 3-Phospho-D-glyceroyl phosphate (R01512, EC 2.7.2.3). Catalysed by phosphoglycerate kinase: pgk (J9880_03240).
3) 3-Phospho-D-glyceroyl phosphate <=> D-Glyceraldehyde 3-phosphate. D-Glyceraldehyde 3-phosphate + Orthophosphate + NAD+ <=> 3-Phospho-D-glyceroyl phosphate + NADH + H+ (R01061, EC 1.2.1.12). Catalysed by glyceraldehyde 3-phosphate dehydrogenase (phosphorylating): gap (J9880_18355), gapA (J9880_19240).
4) D-Glyceraldehyde 3-phosphate <=> Glycerone phosphate (R01015, EC 5.3.1.1). Catalysed by triosephosphate isomerase (TIM): tpiA (J9880_07180).
5) D-Glyceraldehyde 3-phosphate + Glycerone phosphate <=> D-Fructose 1,6-bisphosphate. D-Fructose 1,6-bisphosphate <=> Glycerone phosphate + D-Glyceraldehyde 3-phosphate (R01068, EC 4.1.2.13). Catalysed by fructose-bisphosphate aldolase, class II: fbaA (J9880_03235); fructose-bisphosphate aldolase, class I: fbaB (J9880_22210).
6) D-Fructose 1,6-bisphosphate <=> D-Fructose 6-phosphate. D-Fructose 1,6-bisphosphate + H2O <=> D-Fructose 6-phosphate + Orthophosphate (R00762, EC 3.1.3.11). Catalysed by fructose-1,6-bisphosphatase II: glpX (J9880_07155), glpX (J9880_07925); fructose-1,6-bisphosphatase I: fbp (J9880_10065).
7) D-Fructose 6-phosphate + D-Glyceraldehyde 3-phosphate <=> D-Erythrose 4-phosphate + D-Xylulose 5-phosphate. Reaction R01067 (tkt, J9880_14070, J9880_14075), as in step 8 of module M00004.
8) D-Erythrose 4-phosphate + Glycerone phosphate <=> Sedoheptulose 1,7-bisphosphate. Sedoheptulose 1,7-bisphosphate <=> Glycerone phosphate + D-Erythrose 4-phosphate (R01829, EC 4.1.2.13). Catalysed by fructose-bisphosphate aldolase, class II: fbaA; fructose-bisphosphate aldolase, class I: fbaB.
9) From the product of step 7: D-Erythrose 4-phosphate + D-Fructose 6-phosphate <=> Sedoheptulose 7-phosphate + D-Glyceraldehyde 3-phosphate. Reaction R08575 (tal), as in step 7 of module M00004.
10) From the product of step 8: Sedoheptulose 1,7-bisphosphate <=> Sedoheptulose 7-phosphate. Reaction R01845. No gene is listed for this step.
11) Sedoheptulose 7-phosphate + D-Glyceraldehyde 3-phosphate <=> D-Ribose 5-phosphate + D-Xylulose 5-phosphate. Reaction R01641 (tkt, J9880_14070, J9880_14075), as in step 6 of module M00004.
12) D-Ribose 5-phosphate <=> D-Ribulose 5-phosphate. Reaction R01056 (rpiA), as in step 5 of module M00004.
13) From the product of step 11: D-Xylulose 5-phosphate <=> D-Ribulose 5-phosphate. Reaction R01529 (rpe), as in step 4 of module M00004.
14) D-Ribulose 5-phosphate <=> D-Ribulose 1,5-bisphosphate. ATP + D-Ribulose 5-phosphate <=> ADP + D-Ribulose 1,5-bisphosphate (R01523, EC 2.7.1.19). Catalysed by phosphoribulokinase: J9880_09225.

Methylcitrate cycle (module M00982, partly present)
1) Oxaloacetate + Propanoyl-CoA <=> 2-Methylcitrate. Reaction R00931. No gene is listed for this step.
2) 2-Methylcitrate <=> 2-Methyl-trans-aconitate. Reaction R11263. No gene is listed for this step.
3) 2-Methyl-trans-aconitate <=> (Z)-But-2-ene-1,2,3-tricarboxylate. Reaction R11264. No gene is listed for this step.
4) (Z)-But-2-ene-1,2,3-tricarboxylate <=> (2S,3R)-3-Hydroxybutane-1,2,3-tricarboxylate. (2S,3R)-3-Hydroxybutane-1,2,3-tricarboxylate <=> (Z)-But-2-ene-1,2,3-tricarboxylate + H2O (R04425, EC 4.2.1.99). Catalysed by aconitate hydratase 2 / 2-methylisocitrate dehydratase: acnB; aconitate hydratase A / 2-methylisocitrate dehydratase: acnA.
5) (2S,3R)-3-Hydroxybutane-1,2,3-tricarboxylate <=> Succinate. (2S,3R)-3-Hydroxybutane-1,2,3-tricarboxylate <=> Pyruvate + Succinate (R00409, EC 4.1.3.30). Catalysed by isocitrate/methylisocitrate lyase: aceA (J9880_06030).
6) Succinate <=> Fumarate. Reaction R02164 (sdhA, J9880_01425, sdhC, sdhD, frdA, J9880_09825, frdC, frdD), as in step 6 of module M00173.
7) Fumarate <=> (S)-Malate. Reaction R01082 (J9880_21845, fumC, J9880_07930), as in step 5 of module M00173.
8) (S)-Malate <=> Oxaloacetate. Reaction R00342 (mdh), as in step 2 of module M00168. Alternatively: (S)-Malate + Quinone <=> Oxaloacetate + Hydroquinone (R00361, EC 1.1.5.4). Catalysed by malate dehydrogenase (quinone): J9880_08445, mqo (J9880_08455).

Ectoine biosynthesis, aspartate => ectoine (module M00033, partly present)
1) L-Aspartate <=> 4-Phospho-L-aspartate. ATP + L-Aspartate <=> ADP + 4-Phospho-L-aspartate (R00480, EC 2.7.2.4). Catalysed by aspartate kinase: lysC (J9880_05965); bifunctional aspartokinase / homoserine dehydrogenase 1: thrA (J9880_04490); bifunctional aspartokinase / homoserine dehydrogenase 2: J9880_07085.
2) 4-Phospho-L-aspartate <=> L-Aspartate 4-semialdehyde. L-Aspartate 4-semialdehyde + Orthophosphate + NADP+ <=> 4-Phospho-L-aspartate + NADPH + H+ (R02291, EC 1.2.1.11). Catalysed by aspartate-semialdehyde dehydrogenase: asd (J9880_08770).
3) L-Aspartate 4-semialdehyde <=> L-2,4-Diaminobutanoate. L-Glutamate + L-Aspartate 4-semialdehyde <=> 2-Oxoglutarate + L-2,4-Diaminobutanoate (R06977, EC 2.6.1.76). Catalysed by diaminobutyrate-2-oxoglutarate transaminase: J9880_24045.
4) L-2,4-Diaminobutanoate <=> N(gamma)-Acetyldiaminobutyrate. Reaction R06978. No gene is listed for this step.
5) N(gamma)-Acetyldiaminobutyrate <=> Ectoine. Reaction R06979. No gene is listed for this step.

Further reactions
  Acetyl-CoA <=> Malonyl-CoA. ATP + Acetyl-CoA + HCO3- <=> ADP + Orthophosphate + Malonyl-CoA (R00742, EC 6.4.1.2). Catalysed by acetyl-CoA carboxylase, biotin carboxylase subunit: accC (J9880_05565); acetyl-CoA carboxylase carboxyl transferase subunit alpha: accA (J9880_12025); acetyl-CoA carboxylase carboxyl transferase subunit beta: accD (J9880_13975); acetyl-CoA carboxylase biotin carboxyl carrier protein: accB (J9880_05560).
  3-Hydroxypropionyl-CoA <=> Propenoyl-CoA. 3-Hydroxypropionyl-CoA <=> Propenoyl-CoA + H2O (R03045, EC 4.2.1.17). Catalysed by 3-hydroxyacyl-CoA dehydrogenase / enoyl-CoA hydratase / 3-hydroxybutyryl-CoA epimerase: fadJ (J9880_13860); 3-hydroxyacyl-CoA dehydrogenase / enoyl-CoA hydratase / 3-hydroxybutyryl-CoA epimerase / enoyl-CoA isomerase: fadB (J9880_06270).
  Propenoyl-CoA <=> Propanoyl-CoA. Propanoyl-CoA + NADP+ <=> Propenoyl-CoA + NADPH + H+ (R00919, EC 1.3.1.-). Catalysed by acrylyl-CoA reductase (NADPH): J9880_19875.
  Crotonoyl-CoA <=> (S)-3-Hydroxybutanoyl-CoA. (S)-3-Hydroxybutanoyl-CoA <=> Crotonoyl-CoA + H2O (R03026, EC 4.2.1.17). Catalysed by 3-hydroxyacyl-CoA dehydrogenase / enoyl-CoA hydratase / 3-hydroxybutyryl-CoA epimerase: fadJ; 3-hydroxyacyl-CoA dehydrogenase / enoyl-CoA hydratase / 3-hydroxybutyryl-CoA epimerase / enoyl-CoA isomerase: fadB.
  (S)-3-Hydroxybutanoyl-CoA <=> Acetoacetyl-CoA. (S)-3-Hydroxybutanoyl-CoA + NAD+ <=> Acetoacetyl-CoA + NADH + H+ (R01975, EC 1.1.1.35). Catalysed by 3-hydroxyacyl-CoA dehydrogenase / enoyl-CoA hydratase / 3-hydroxybutyryl-CoA epimerase: fadJ; 3-hydroxyacyl-CoA dehydrogenase / enoyl-CoA hydratase / 3-hydroxybutyryl-CoA epimerase / enoyl-CoA isomerase: fadB.
  Acetoacetyl-CoA <=> Acetyl-CoA. 2 Acetyl-CoA <=> CoA + Acetoacetyl-CoA (R00238, EC 2.3.1.16). Catalysed by acetyl-CoA acyltransferase: fadA (J9880_06275), fadI (J9880_13855).
  2-Hydroxymuconate <=> gamma-Oxalocrotonate (R03966, EC 5.3.2.6). Catalysed by 4-oxalocrotonate tautomerase: J9880_08400, J9880_08560, J9880_24520.
  Acetaldehyde <=> Acetyl-CoA. Acetaldehyde + CoA + NAD+ <=> Acetyl-CoA + NADH + H+ (R00228, EC 1.2.1.10). Catalysed by acetaldehyde dehydrogenase / alcohol dehydrogenase: adhE (J9880_20180).
  2-Hydroxy-5-methyl-cis,cis-muconate <=> 2-Oxo-5-methyl-cis-muconate (R05389, EC 5.3.2.6). Catalysed by 4-oxalocrotonate tautomerase: J9880_08400, J9880_08560, J9880_24520.
  Oxaloacetate + Acetyl-CoA <=> Citrate. Citrate + CoA <=> Acetyl-CoA + H2O + Oxaloacetate (R00351, EC 2.3.3.1). Catalysed by citrate synthase: J9880_01445.
  Isocitrate <=> Oxalosuccinate. Isocitrate + NADP+ <=> Oxalosuccinate + NADPH + H+ (R01899, EC 1.1.1.42). Catalysed by isocitrate dehydrogenase: icd.
  Oxalosuccinate <=> 2-Oxoglutarate. Oxalosuccinate <=> 2-Oxoglutarate + CO2 (R00268, EC 1.1.1.42). Catalysed by isocitrate dehydrogenase: icd.
  2-Oxoglutarate <=> L-Glutamate. L-Glutamate + NADP+ + H2O <=> 2-Oxoglutarate + Ammonia + NADPH + H+ (R00248, EC 1.4.1.13, 1.4.1.4). Catalysed by glutamate dehydrogenase (NADP+): gdhA (J9880_10520); glutamate synthase (NADPH) large chain: gltB (J9880_05225); glutamate synthase (NADPH) small chain: J9880_05230.
  5-Oxopentanoate <=> Glutarate. 5-Oxopentanoate + NAD+ + H2O <=> Glutarate + NADH + H+ (R02401, EC 1.2.1.20). Catalysed by succinate-semialdehyde dehydrogenase / glutarate-semialdehyde dehydrogenase: J9880_05470, J9880_14665.
  L-Lysine <=> D-Lysine (R00460, EC 5.1.1.10). Catalysed by amino-acid racemase: J9880_13485.
  (R)-2-Hydroxyglutarate <=> 2-Oxoglutarate (R13036, EC 1.1.-.-). Catalysed by (R)-2-hydroxyglutarate dehydrogenase: J9880_20885.
  Glycine <=> L-Serine. 5,10-Methylenetetrahydrofolate + Glycine + H2O <=> Tetrahydrofolate + L-Serine (R00945, EC 2.1.2.1). Catalysed by glycine hydroxymethyltransferase: J9880_12970.
  Hydroxypyruvate <=> D-Glycerate. D-Glycerate + NAD+ <=> Hydroxypyruvate + NADH + H+ (R01388, EC 1.1.1.81). Catalysed by glyoxylate/hydroxypyruvate/2-ketogluconate reductase: ghrB (J9880_07840); glyoxylate/hydroxypyruvate reductase: ghrA (J9880_16030).
  D-Glycerate <=> 2-Phospho-D-glycerate. D-Glycerate + ATP <=> 2-Phospho-D-glycerate + ADP (R08572, EC 2.7.1.165). Catalysed by glycerate 2-kinase: J9880_10825.
  2-Phospho-D-glycerate <=> Phosphoenolpyruvate. 2-Phospho-D-glycerate <=> Phosphoenolpyruvate + H2O (R00658, EC 4.2.1.11). Catalysed by enolase 1/2/3: eno (J9880_10860).
  4-Methylbenzyl alcohol <=> p-Tolualdehyde. 4-Methylbenzyl alcohol + NAD+ <=> p-Tolualdehyde + NADH + H+ (R05282, EC 1.1.1.90). Catalysed by aryl-alcohol dehydrogenase: J9880_14720.
  2-Methylbenzyl alcohol <=> 2-Methylbenzaldehyde. 2-Methylbenzyl alcohol + NAD+ <=> 2-Methylbenzaldehyde + NADH + H+ (R05348, EC 1.1.1.90). Catalysed by aryl-alcohol dehydrogenase: J9880_14720.
  3-Methylbenzyl alcohol <=> 3-Methylbenzaldehyde. 3-Methylbenzyl alcohol + NAD+ <=> 3-Methylbenzaldehyde + NADH + H+ (R05347, EC 1.1.1.90). Catalysed by aryl-alcohol dehydrogenase: J9880_14720.
  5-Carboxy-2-pentenoyl-CoA <=> (3S)-3-Hydroxyadipyl-CoA. 5-Carboxy-2-pentenoyl-CoA + H2O <=> (3S)-3-Hydroxyadipyl-CoA (R06942, EC 4.2.1.17). Catalysed by 3-hydroxyacyl-CoA dehydrogenase / enoyl-CoA hydratase / 3-hydroxybutyryl-CoA epimerase: fadJ; 3-hydroxyacyl-CoA dehydrogenase / enoyl-CoA hydratase / 3-hydroxybutyryl-CoA epimerase / enoyl-CoA isomerase: fadB.
  (3S)-3-Hydroxyadipyl-CoA <=> 3-Oxoadipyl-CoA. (3S)-3-Hydroxyadipyl-CoA + NAD+ <=> 3-Oxoadipyl-CoA + NADH + H+ (R06941, EC 1.1.1.35). Catalysed by 3-hydroxyacyl-CoA dehydrogenase / enoyl-CoA hydratase / 3-hydroxybutyryl-CoA epimerase: fadJ; 3-hydroxyacyl-CoA dehydrogenase / enoyl-CoA hydratase / 3-hydroxybutyryl-CoA epimerase / enoyl-CoA isomerase: fadB.
  3-Oxoadipyl-CoA <=> Succinyl-CoA. Succinyl-CoA + Acetyl-CoA <=> CoA + 3-Oxoadipyl-CoA (R00829, EC 2.3.1.16). Catalysed by acetyl-CoA acyltransferase: fadA, fadI.
  Acetate <=> Acetyl-CoA. ATP + Acetate + CoA <=> AMP + Diphosphate + Acetyl-CoA (R00235, EC 6.2.1.1). Catalysed by acetyl-CoA synthetase: acs (J9880_09665).
  CO2 <=> Formate. CO2 + Hydrogen <=> Formate (R12754, EC 1.17.98.5). Catalysed by formate dehydrogenase (hydrogenase) / hydrogen-dependent carbon dioxide reductase: fdhF (J9880_13600).
  10-Formyltetrahydrofolate <=> 5,10-Methenyltetrahydrofolate. 5,10-Methenyltetrahydrofolate + H2O <=> 10-Formyltetrahydrofolate + H+ (R01655, EC 3.5.4.9). Catalysed by methylenetetrahydrofolate dehydrogenase (NADP+) / methenyltetrahydrofolate cyclohydrolase: folD (J9880_01970).
  5,10-Methenyltetrahydrofolate <=> 5,10-Methylenetetrahydrofolate. 5,10-Methylenetetrahydrofolate + NADP+ <=> 5,10-Methenyltetrahydrofolate + NADPH (R01220, EC 1.5.1.5). Catalysed by methylenetetrahydrofolate dehydrogenase (NADP+) / methenyltetrahydrofolate cyclohydrolase: folD.
  5,10-Methylenetetrahydrofolate <=> 5-Methyltetrahydrofolate. 5-Methyltetrahydrofolate + NAD+ <=> 5,10-Methylenetetrahydrofolate + NADH + H+ (R07168, EC 1.5.1.54). Catalysed by methylenetetrahydrofolate reductase (NADH): metF (J9880_07080).
  L-Lysine <=> Cadaverine. L-Lysine <=> Cadaverine + CO2 (R00462, EC 4.1.1.18). Catalysed by lysine decarboxylase: J9880_12030.
  (2R)-O-Phospho-3-sulfolactate <=> (2R)-3-Sulfolactate. (2R)-O-Phospho-3-sulfolactate + H2O <=> (2R)-3-Sulfolactate + Orthophosphate (R05789, EC 3.1.3.71). Catalysed by 2-phosphosulfolactate phosphatase: J9880_22175.
  (2R)-3-Sulfolactate <=> 3-Sulfopyruvate. (2R)-3-Sulfolactate + NAD+ <=> 3-Sulfopyruvate + NADH + H+ (R07136, EC 1.1.1.37). Catalysed by malate dehydrogenase: mdh.
  D-Fructose 6-phosphate <=> D-Fructose 1,6-bisphosphate. ATP + D-Fructose 6-phosphate <=> ADP + D-Fructose 1,6-bisphosphate (R00756, EC 2.7.1.11). Catalysed by 6-phosphofructokinase 1: pfkA (J9880_07190).
  6-Phospho-D-gluconate <=> 2-Dehydro-3-deoxy-6-phospho-D-gluconate. 6-Phospho-D-gluconate <=> 2-Dehydro-3-deoxy-6-phospho-D-gluconate + H2O (R02036, EC 4.2.1.12). Catalysed by phosphogluconate dehydratase: edd (J9880_18865).
  Oxaloacetate <=> Phosphoenolpyruvate. ATP + Oxaloacetate <=> ADP + Phosphoenolpyruvate + CO2 (R00341, EC 4.1.1.49). Catalysed by phosphoenolpyruvate carboxykinase (ATP): pckA (J9880_09035).
  (S)-Malate <=> Pyruvate + CO2. (S)-Malate + NADP+ <=> Pyruvate + CO2 + NADPH + H+ (R00216, EC 1.1.1.40). Catalysed by malate dehydrogenase (oxaloacetate-decarboxylating)(NADP+): maeB (J9880_13245).
  2-Oxo-2,3-dihydrofuran-5-acetate <=> 3-Oxoadipate. 2-Oxo-2,3-dihydrofuran-5-acetate + H2O <=> 3-Oxoadipate (R02991, EC 3.1.1.24). Catalysed by 3-oxoadipate enol-lactonase: J9880_08550.
  Benzyl alcohol <=> Benzaldehyde. Benzyl alcohol + NAD+ <=> Benzaldehyde + NADH + H+ (R01763, EC 1.1.1.90). Catalysed by aryl-alcohol dehydrogenase: J9880_14720.
  Nitrate <=> Nitrite. Nitrate + Hydroquinone <=> Nitrite + Quinone + H2O (R09497, EC 1.7.5.1). Catalysed by nitrate reductase / nitrite oxidoreductase, alpha subunit: J9880_17575; nitrate reductase / nitrite oxidoreductase, beta subunit: narH; nitrate reductase gamma subunit: narI.
  Acetaldehyde <=> Acetate. Acetaldehyde + NADP+ + H2O <=> Acetate + NADPH + H+ (R00711, EC 1.2.1.-). Catalysed by aldehyde dehydrogenase: J9880_08025.
  Glycolaldehyde <=> Glycolate. Glycolaldehyde + NAD+ + H2O <=> Glycolate + NADH + H+ (R01333, EC 1.2.1.21). Catalysed by lactaldehyde dehydrogenase / glycolaldehyde dehydrogenase: aldA (J9880_23510).
  Glycolate <=> Glyoxylate. Glycolate + NADP+ <=> Glyoxylate + NADPH + H+ (R00465, EC 1.1.1.79). Catalysed by glyoxylate/hydroxypyruvate/2-ketogluconate reductase: ghrB; glyoxylate/hydroxypyruvate reductase: ghrA.
  (S)-Malate <=> Glyoxylate. (S)-Malate + CoA <=> Acetyl-CoA + H2O + Glyoxylate (R00472, EC 2.3.3.9). Catalysed by malate synthase: aceB (J9880_06035).
  Pyruvate <=> Phosphoenolpyruvate. ATP + Pyruvate <=> ADP + Phosphoenolpyruvate (R00200, EC 2.7.1.40). Catalysed by pyruvate kinase: pyk (J9880_19420), pykF (J9880_20830).
  Pyruvate <=> Acetyl-CoA. Pyruvate + CoA + NAD+ <=> Acetyl-CoA + CO2 + NADH + H+ (R00209, EC 1.2.1.104). Catalysed by pyruvate dehydrogenase E1 component: aceE (J9880_04045); dihydrolipoyl dehydrogenase: lpdA (J9880_04035); pyruvate dehydrogenase E2 component (dihydrolipoyllysine-residue acetyltransferase): aceF (J9880_04040).
  Pyruvate <=> Acetyl-CoA. Acetyl-CoA + Formate <=> CoA + Pyruvate (R00212, EC 2.3.1.54). Catalysed by formate C-acetyltransferase: pflB (J9880_15235).
  Succinate semialdehyde <=> Succinate. Succinate semialdehyde + NAD+ + H2O <=> Succinate + NADH + H+ (R00713, EC 1.2.1.16, 1.2.1.24). Catalysed by succinate-semialdehyde dehydrogenase / glutarate-semialdehyde dehydrogenase: J9880_05470, J9880_14665; succinate-semialdehyde dehydrogenase: J9880_20495, J9880_23315.
  Succinate semialdehyde <=> Succinate. Succinate semialdehyde + NADP+ + H2O <=> Succinate + NADPH + H+ (R00714, EC 1.2.1.16, 1.2.1.79). Catalysed by succinate-semialdehyde dehydrogenase / glutarate-semialdehyde dehydrogenase: J9880_05470, J9880_14665; succinate-semialdehyde dehydrogenase: J9880_20495, J9880_23315.
  L-Glutamate <=> L-Glutamine. 2 L-Glutamate + NADP+ <=> L-Glutamine + 2-Oxoglutarate + NADPH + H+ (R00114, EC 1.4.1.13). Catalysed by glutamate synthase (NADPH) large chain: gltB; glutamate synthase (NADPH) small chain: J9880_05230.
  2-Oxoglutarate <=> Succinyl-CoA. 2-Oxoglutarate + CoA + NAD+ <=> Succinyl-CoA + CO2 + NADH + H+ (R08549, EC 1.2.1.105). Catalysed by 2-oxoglutarate dehydrogenase E1 component: sucA (J9880_01420); dihydrolipoyl dehydrogenase: lpdA; 2-oxoglutarate dehydrogenase E2 component (dihydrolipoamide succinyltransferase): odhB (J9880_01415).
  4-Aminobutanoate <=> Succinate semialdehyde. 4-Aminobutanoate + 2-Oxoglutarate <=> Succinate semialdehyde + L-Glutamate (R01648, EC 2.6.1.19). Catalysed by 4-aminobutyrate aminotransferase: J9880_23205.
  L-Glutamate <=> L-Glutamyl-tRNA(Glu). tRNA(Glu) + L-Glutamate + ATP <=> L-Glutamyl-tRNA(Glu) + Diphosphate + AMP (R05578, EC 6.1.1.17). Catalysed by glutamyl-tRNA synthetase: gltX (J9880_13430).
  L-Glutamyl-tRNA(Glu) <=> (S)-4-Amino-5-oxopentanoate. L-Glutamyl-tRNA(Glu) + NADPH + H+ <=> (S)-4-Amino-5-oxopentanoate + tRNA(Glu) + NADP+ (R04109, EC 1.2.1.70). Catalysed by glutamyl-tRNA reductase: hemA (J9880_18625).
  (S)-4-Amino-5-oxopentanoate <=> 5-Aminolevulinate. 5-Aminolevulinate <=> (S)-4-Amino-5-oxopentanoate (R02272, EC 5.4.3.8). Catalysed by glutamate-1-semialdehyde 2,1-aminomutase: hemL (J9880_03785).
  5-Aminolevulinate <=> Porphobilinogen. 2 5-Aminolevulinate <=> Porphobilinogen + 2 H2O (R00036, EC 4.2.1.24). Catalysed by porphobilinogen synthase: hemB (J9880_20580).
  Porphobilinogen <=> Hydroxymethylbilane. 4 Porphobilinogen + H2O <=> Hydroxymethylbilane + 4 Ammonia (R00084, EC 2.5.1.61). Catalysed by hydroxymethylbilane synthase: hemC (J9880_06725).
  Hydroxymethylbilane <=> Uroporphyrinogen III. Hydroxymethylbilane <=> Uroporphyrinogen III + H2O (R03165, EC 4.2.1.75). Catalysed by uroporphyrinogen-III synthase: hemD (J9880_06730).
  Uroporphyrinogen III <=> Precorrin 2. 2 S-Adenosyl-L-methionine + Uroporphyrinogen III <=> 2 S-Adenosyl-L-homocysteine + Precorrin 2 (R03194, EC 2.1.1.107). Catalysed by uroporphyrin-III C-methyltransferase / precorrin-2 dehydrogenase / sirohydrochlorin ferrochelatase: cysG (J9880_09140), cysG (J9880_10900); uroporphyrin-III C-methyltransferase: cobA (J9880_17805); uroporphyrin-III C-methyltransferase: hemX (J9880_06735).
  Precorrin 2 <=> Sirohydrochlorin. Precorrin 2 + NAD+ <=> Sirohydrochlorin + NADH + H+ (R03947, EC 1.3.1.76). Catalysed by uroporphyrin-III C-methyltransferase / precorrin-2 dehydrogenase / sirohydrochlorin ferrochelatase: cysG.
  Isocitrate <=> Glyoxylate. Isocitrate <=> Succinate + Glyoxylate (R00479, EC 4.1.3.1). Catalysed by isocitrate/methylisocitrate lyase: aceA.
